Lipoic acid metabolism - Mesorhizobium sp. WSM4904
KEGG pathway mews00785
Organism: Mesorhizobium sp. WSM4904 (Prokaryotes > Bacteria > Alphaproteobacteria > Mesorhizobium)
Derived from the reference map by orthology, which does not show that the pathway is active here.
Only part of this genome's gene assignments is listed here.
Class: Metabolism > Metabolism of cofactors and vitamins

Lipoic acid biosynthesis, plants and bacteria, octanoyl-ACP => dihydrolipoyl-E2/H (module M00881, complete in this genome)
1) Octanoyl-[acp] => [Lipoyl-carrier protein E2]-N6-octanoyl-L-lysine. Octanoyl-[acp] + Lipoyl-carrier protein E2 <=> [Lipoyl-carrier protein E2]-N6-octanoyl-L-lysine + Acyl-carrier protein (R12427, EC 2.3.1.181). Catalysed by lipoyl(octanoyl) transferase: lipB (QAZ47_17215).
2) [Lipoyl-carrier protein E2]-N6-octanoyl-L-lysine => Enzyme N6-(dihydrolipoyl)lysine. [Lipoyl-carrier protein E2]-N6-octanoyl-L-lysine + [Fe-S] cluster scaffold protein carrying a [4Fe-4S]2+ cluster + 2 S-Adenosyl-L-methionine + 2 Reduced [2Fe-2S] ferredoxin + 8 H+ <=> Enzyme N6-(dihydrolipoyl)lysine + [Fe-S] cluster scaffold protein + 2 Hydrogen sulfide + 4 Fe2+ + 2 L-Methionine + 2 5'-Deoxyadenosine + 2 Oxidized [2Fe-2S] ferredoxin (R12423, EC 2.8.1.8). Catalysed by lipoyl synthase: lipA (QAZ47_21255).
3) From the substrate of step 1: Octanoyl-[acp] => [Glycine cleavage system H]-N6-octanoyl-L-lysine. Octanoyl-[acp] + Glycine cleavage system H <=> [Glycine cleavage system H]-N6-octanoyl-L-lysine + Acyl-carrier protein (R12428, EC 2.3.1.181). Catalysed by lipoyl(octanoyl) transferase: lipB.
4) [Glycine cleavage system H]-N6-octanoyl-L-lysine => Dihydrolipoylprotein. [Glycine cleavage system H]-N6-octanoyl-L-lysine + [Fe-S] cluster scaffold protein carrying a [4Fe-4S]2+ cluster + 2 S-Adenosyl-L-methionine + 2 Reduced [2Fe-2S] ferredoxin + 8 H+ <=> Dihydrolipoylprotein + [Fe-S] cluster scaffold protein + 2 Hydrogen sulfide + 4 Fe2+ + 2 L-Methionine + 2 5'-Deoxyadenosine + 2 Oxidized [2Fe-2S] ferredoxin (R12424, EC 2.8.1.8). Catalysed by lipoyl synthase: lipA.

Glycine cleavage system (module M00621, complete in this genome)
1) Glycine + Lipoylprotein <=> [Protein]-S8-aminomethyldihydrolipoyllysine + CO2 (R03425, EC 1.4.4.2). Catalysed by glycine cleavage system P protein (glycine dehydrogenase): gcvP (QAZ47_18625).
2) [Protein]-S8-aminomethyldihydrolipoyllysine + Tetrahydrofolate <=> Dihydrolipoylprotein + 5,10-Methylenetetrahydrofolate + Ammonia (R04125, EC 2.1.2.10). Catalysed by glycine cleavage system T protein (aminomethyltransferase): gcvT (QAZ47_18635).
3) Dihydrolipoylprotein <=> Lipoylprotein. Dihydrolipoylprotein + NAD+ <=> Lipoylprotein + NADH + H+ (R03815, EC 1.8.1.4). Catalysed by dihydrolipoyl dehydrogenase: lpdA (QAZ47_04160), lpdA (QAZ47_04745), lpdA (QAZ47_21245).
4) From the substrate of step 2: Glycine + Tetrahydrofolate => Ammonia + 5,10-Methylenetetrahydrofolate. Glycine + Tetrahydrofolate + NAD+ <=> 5,10-Methylenetetrahydrofolate + Ammonia + CO2 + NADH + H+ (R01221, EC 1.4.1.27). Catalysed by glycine cleavage system P protein (glycine dehydrogenase): gcvP; dihydrolipoyl dehydrogenase: lpdA; glycine cleavage system T protein (aminomethyltransferase): gcvT; glycine cleavage system H protein: gcvH (QAZ47_18630).

Further reactions
Pyruvate + Thiamin diphosphate => 2-(alpha-Hydroxyethyl)thiamine diphosphate. Pyruvate + Thiamin diphosphate <=> 2-(alpha-Hydroxyethyl)thiamine diphosphate + CO2 (R00014, EC 1.2.4.1). Catalysed by pyruvate dehydrogenase E1 component subunit alpha: pdhA (QAZ47_21220).
2-(alpha-Hydroxyethyl)thiamine diphosphate + Enzyme N6-(lipoyl)lysine <=> [Dihydrolipoyllysine-residue acetyltransferase] S-acetyldihydrolipoyllysine + Thiamin diphosphate (R03270, EC 1.2.4.1). Catalysed by pyruvate dehydrogenase E1 component subunit alpha: pdhA.
Enzyme N6-(dihydrolipoyl)lysine <=> Enzyme N6-(lipoyl)lysine. Enzyme N6-(dihydrolipoyl)lysine + NAD+ <=> Enzyme N6-(lipoyl)lysine + NADH + H+ (R07618, EC 1.8.1.4). Catalysed by dihydrolipoyl dehydrogenase: lpdA.
Links Thiamin diphosphate + 3-Methyl-2-oxobutanoic acid and 2-Methyl-1-hydroxypropyl-ThPP. 3-Methyl-2-oxobutanoic acid + Thiamin diphosphate <=> 2-Methyl-1-hydroxypropyl-ThPP + CO2 (R07599, EC 1.2.4.4). Catalysed by 2-oxoisovalerate dehydrogenase E1 component subunit beta: QAZ47_04150.
Links 2-Methyl-1-hydroxypropyl-ThPP + Enzyme N6-(lipoyl)lysine and Thiamin diphosphate + [Dihydrolipoyllysine-residue (2-methylpropanoyl)transferase] S-(2-methylpropanoyl)dihydrolipoyllysine. 2-Methyl-1-hydroxypropyl-ThPP + Enzyme N6-(lipoyl)lysine <=> [Dihydrolipoyllysine-residue (2-methylpropanoyl)transferase] S-(2-methylpropanoyl)dihydrolipoyllysine + Thiamin diphosphate (R07600, EC 1.2.4.4). Catalysed by 2-oxoisovalerate dehydrogenase E1 component subunit beta: QAZ47_04150.
Links Thiamin diphosphate + 4-Methyl-2-oxopentanoate and 3-Methyl-1-hydroxybutyl-ThPP. 4-Methyl-2-oxopentanoate + Thiamin diphosphate <=> 3-Methyl-1-hydroxybutyl-ThPP + CO2 (R07601, EC 1.2.4.4). Catalysed by 2-oxoisovalerate dehydrogenase E1 component subunit beta: QAZ47_04150.
Links 3-Methyl-1-hydroxybutyl-ThPP + Enzyme N6-(lipoyl)lysine and Thiamin diphosphate + [Dihydrolipoyllysine-residue (2-methylpropanoyl)transferase] S-(3-methylbutanoyl)dihydrolipoyllysine. 3-Methyl-1-hydroxybutyl-ThPP + Enzyme N6-(lipoyl)lysine <=> [Dihydrolipoyllysine-residue (2-methylpropanoyl)transferase] S-(3-methylbutanoyl)dihydrolipoyllysine + Thiamin diphosphate (R07602, EC 1.2.4.4). Catalysed by 2-oxoisovalerate dehydrogenase E1 component subunit beta: QAZ47_04150.
Links Thiamin diphosphate + (S)-3-Methyl-2-oxopentanoic acid and 2-Methyl-1-hydroxybutyl-ThPP. (S)-3-Methyl-2-oxopentanoic acid + Thiamin diphosphate <=> 2-Methyl-1-hydroxybutyl-ThPP + CO2 (R07603, EC 1.2.4.4). Catalysed by 2-oxoisovalerate dehydrogenase E1 component subunit beta: QAZ47_04150.
Links 2-Methyl-1-hydroxybutyl-ThPP + Enzyme N6-(lipoyl)lysine and Thiamin diphosphate + [Dihydrolipoyllysine-residue (2-methylpropanoyl)transferase] S-(2-methylbutanoyl)dihydrolipoyllysine. 2-Methyl-1-hydroxybutyl-ThPP + Enzyme N6-(lipoyl)lysine <=> [Dihydrolipoyllysine-residue (2-methylpropanoyl)transferase] S-(2-methylbutanoyl)dihydrolipoyllysine + Thiamin diphosphate (R07604, EC 1.2.4.4). Catalysed by 2-oxoisovalerate dehydrogenase E1 component subunit beta: QAZ47_04150.
[Dihydrolipoyllysine-residue succinyltransferase] S-glutaryldihydrolipoyllysine => Enzyme N6-(dihydrolipoyl)lysine + Glutaryl-CoA. Glutaryl-CoA + Enzyme N6-(dihydrolipoyl)lysine <=> CoA + [Dihydrolipoyllysine-residue succinyltransferase] S-glutaryldihydrolipoyllysine (R02571, EC 2.3.1.61). Catalysed by 2-oxoglutarate dehydrogenase E2 component (dihydrolipoamide succinyltransferase): odhB (QAZ47_04725).
[Dihydrolipoyllysine-residue succinyltransferase] S-succinyldihydrolipoyllysine => Succinyl-CoA + Enzyme N6-(dihydrolipoyl)lysine. Succinyl-CoA + Enzyme N6-(dihydrolipoyl)lysine <=> CoA + [Dihydrolipoyllysine-residue succinyltransferase] S-succinyldihydrolipoyllysine (R02570, EC 2.3.1.61). Catalysed by 2-oxoglutarate dehydrogenase E2 component (dihydrolipoamide succinyltransferase): odhB.

Modules complete in this genome
Glycine cleavage system (M00621)
Lipoic acid biosynthesis, plants and bacteria, octanoyl-ACP => dihydrolipoyl-E2/H (M00881)
